P1_C6 (Mvgnu/glyclact): Pyruvate metabolism
Organism: an organism or community that the file does not name
19 reactions and 16 genes.
The model file names no subsystems; reactions are grouped by the subsystem or pathway that their identifiers have in BiGG, VMH, KEGG or MetaCyc, so a group may be only a fragment of its pathway.

1. AADb
   Acetate + ATP <=> Acetyl-adenylate + Diphosphate  (cytosol)
   Genes: BHEGOBKO_02669

2. AADa
   Acetyl-adenylate + Coenzyme A <=> Acetyl-CoA + AMP  (cytosol)
   Genes: BHEGOBKO_02669

3. Acetaldehyde dehydrogenase (acetylating) (ACALD), EC 1.2.1.10
   Acetaldehyde + Coenzyme A + Nicotinamide adenine dinucleotide <=> Acetyl-CoA + H+ + Nicotinamide adenine dinucleotide - reduced  (cytosol)
   Genes: BHEGOBKO_05197
   Rhea 23288, 23289; KEGG R00228; MetaNetX MNXR95210

4. Phosphotransacetylase (PTAr), EC 2.3.1.8
   Acetyl-CoA + Phosphate <=> Acetyl phosphate + Coenzyme A  (cytosol)
   Genes: BHEGOBKO_03103
   Rhea 19521, 19522; KEGG R00230; MetaNetX MNXR103319

5. Acetate kinase (ACKr), EC 2.7.2.1, 2.7.2.15
   Acetate + ATP <=> Acetyl phosphate + ADP  (cytosol)
   Genes: BHEGOBKO_03706
   Rhea 11352, 11353; KEGG R00315; MetaNetX MNXR95269

6. 2-alpha-Hydroxyethylthiamine diphosphate lipoamide (ACLS_d)
   Hydroxy ethyl Thiamin diphosphate + Lipoamide <=> S-Acetyldihydrolipoamide + Thiamine diphosphate  (cytosol)

7. Acetyl-CoA synthetase (ACS), EC 6.2.1.1
   Acetate + ATP + Coenzyme A => Acetyl-CoA + AMP + Diphosphate  (cytosol)
   Genes: BHEGOBKO_02669 or BHEGOBKO_03738
   Rhea 23176, 23177; KEGG R00235; MetaNetX MNXR95413

8. Aldose reductase (acetol) (ALR3)
   Acetol cytosol + H+ + Nicotinamide adenine dinucleotide phosphate - reduced => (S)-Propane-1,2-diol + Nicotinamide adenine dinucleotide phosphate  (cytosol)
   MetaNetX MNXR95789

9. Lactate racemase (LacR), EC 5.1.2.1
   L-Lactate <=> D-Lactate  (cytosol)
   Rhea 10960, 10961; KEGG R01450; MetaNetX MNXR101281

10. D-lactate dehydrogenase (LDH_D), EC 1.1.1.28
   D-Lactate + Nicotinamide adenine dinucleotide <=> H+ + Nicotinamide adenine dinucleotide - reduced + Pyruvate  (cytosol)
   Genes: BHEGOBKO_04899
   Rhea 16369, 16370; KEGG R00704; MetaNetX MNXR101037

11. Pyruvate formate lyase (PFL), EC 2.3.1.54
   Coenzyme A + Pyruvate => Acetyl-CoA + Formate  (cytosol)
   Genes: BHEGOBKO_03444 or (BHEGOBKO_03443 and BHEGOBKO_03444)
   Rhea 11844, 11845; KEGG R00212; MetaNetX MNXR102514

12. Pyruvate flavodoxin oxidoreductase (PFOR), EC 1.2.7.-, 1.2.7.1
   Coenzyme A + Flavodoxin (oxidized) - obsolete + H+ + Pyruvate => Acetyl-CoA + CO2 + Flavodoxin (reduced) - obsolete  (cytosol)
   Genes: BHEGOBKO_04009
   KEGG R10866; MetaNetX MNXR102515

13. Pyruvate decarboxylase (PYRDC), EC 4.1.1.1
   H+ + Pyruvate => Acetaldehyde + CO2  (cytosol)
   Genes: BHEGOBKO_02751
   Rhea 45484, 45485; KEGG R00224; MetaNetX MNXR103379

14. Alcohol dehydrogenase  reverse rxn  acetaldehyde   ethanol (ALCD2ir), EC 1.1.1.1, 1.1.1.71
   Acetaldehyde + H+ + Nicotinamide adenine dinucleotide - reduced <=> Ethanol + Nicotinamide adenine dinucleotide  (cytosol)
   Genes: BHEGOBKO_02936 or BHEGOBKO_04258
   Rhea 25290, 25291; KEGG R00754; MetaNetX MNXR95725

15. Alcohol dehydrogenase (ethanol) (ALCD2x), EC 1.1.1.1, 1.1.1.71
   Ethanol + Nicotinamide adenine dinucleotide <=> Acetaldehyde + H+ + Nicotinamide adenine dinucleotide - reduced  (cytosol)
   Genes: BHEGOBKO_02936
   Rhea 25290, 25291; KEGG R00754; MetaNetX MNXR95725

16. Sodium transport out via ABC system (NAabcO), EC 3.6.3.15, 3.6.3.7
   ATP [cytosol] + H2O [cytosol] + Sodium [cytosol] => ADP [cytosol] + H+ [cytosol] + Sodium [extracellular space] + Phosphate [cytosol]
   Genes: BHEGOBKO_05105
   Rhea 14633, 14634; MetaNetX MNXR101802

17. Oxaloacetate decarboxylase (OAADC), EC 1.1.1.38, 1.1.1.40, 4.1.1.3
   H+ + Oxaloacetate => CO2 + Pyruvate  (cytosol)
   Genes: BHEGOBKO_03358
   Rhea 15641, 15642; KEGG R00217; MetaNetX MNXR102097

18. Oxaloacetate decarboxylase sodium pump (OAADCS)
   H+ [cytosol] + 2 Sodium [cytosol] + Oxaloacetate [cytosol] => CO2 [cytosol] + 2 Sodium [periplasm] + Pyruvate [cytosol]
   Genes: BHEGOBKO_02673
   MetaNetX MNXR102098

19. PANO
   H2O + Methylglyoxal + Nicotinamide adenine dinucleotide => 2 H+ + Nicotinamide adenine dinucleotide - reduced + Pyruvate  (cytosol)
   Genes: BHEGOBKO_04179